One subsystem of Bacteroides ovatus SD CMC 3f (cgj-tang/MAMBO_MCMC_run), a genome-scale metabolic model of Bacteroides ovatus SD CMC 3f: 19 reactions and 22 genes.
The model file names no subsystems; reactions are grouped by the subsystem or pathway that their identifiers have in BiGG, VMH, KEGG or MetaCyc, so a group may be only a fragment of its pathway.

1. alkaline phosphatase (Dihydroneopterin), EC 3.1.3.1
   7,8-dihydroneopterin 3'-triphosphate(4-) + 3 Water -> Dihydroneopterin + 2 proton + 3 hydrogenphosphate  (cytosol)
   Genes: (0000000.0.peg.10 [g21] and 0000000.0.peg.11 [g22]) or 0000000.0.peg.2322 [g23] or 0000000.0.peg.3111 [g24]

2. dihydroneopterin aldolase, EC 4.1.2.25
   Dihydroneopterin -> 6-hydroxymethyl dihydropterin + glycolaldehyde  (cytosol)
   Genes: 702443.3.peg.338 [g238]

3. Glycolaldehyde dehydrogenase, EC 1.2.1.21
   glycolaldehyde + Water + Nicotinamide adenine dinucleotide -> glycolate + 2 proton + Nicotinamide adenine dinucleotide - reduced  (cytosol)

4. Meso-diaminopimelate D-dehydrogenase, EC 1.4.1.16
   meso-2,6-Diaminoheptanedioate + Water + Nicotinamide adenine dinucleotide phosphate <-> proton + L-2-Amino-6-oxopimelate + Nicotinamide adenine dinucleotide phosphate - reduced + Ammonium  (cytosol)
   Genes: 702443.3.peg.2591 [g217]

5. dihydrofolate reductase, EC 1.5.1.3
   7,8-Dihydrofolate + Nicotinamide adenine dinucleotide phosphate <-> Folate + Nicotinamide adenine dinucleotide phosphate - reduced  (cytosol)
   Genes: 0000000.0.peg.1036 [g231] or 0000000.0.peg.1089 [g232] or 0000000.0.peg.2508 [g233] or 0000000.0.peg.4505 [g234]

6. Formiminotetrahydrofolate cyclodeaminase (EC 4.3.1.4), EC 3.2.1.18
   5-Formiminotetrahydrofolate + 2 proton <-> 5,10-Methenyltetrahydrofolate + Ammonium  (cytosol)
   Genes: 0000000.0.peg.3465 [g303]

7. methenyltetrahydrofolate cyclohydrolase, EC 3.5.4.9
   Water + 5,10-Methenyltetrahydrofolate <-> 10-Formyltetrahydrofolate + proton  (cytosol)
   Genes: 0000000.0.peg.1247 [g309] or 0000000.0.peg.4101 [g525]

8. folylpolyglutamate synthetase (10fthf), EC 6.3.2.17
   10-Formyltetrahydrofolate + ATP + 4 L-glutamate(1-) -> 10-formyltetrahydrofolate-[Glu](5) + ADP + 3 Water + proton + hydrogenphosphate  (cytosol)
   Genes: 0000000.0.peg.2805 [g235]

9. formyltetrahydrofolate deformylase, EC 3.5.1.10
   10-Formyltetrahydrofolate + Water -> Formate + proton + 5,6,7,8-Tetrahydrofolate  (cytosol)
   Genes: 0000000.0.peg.4273 [g308]

10. Formate-tetrahydrofolate ligase, EC 6.3.2.17
   ATP + Formate + 5,6,7,8-Tetrahydrofolate -> 10-Formyltetrahydrofolate + ADP + hydrogenphosphate  (cytosol)
   Genes: 0000000.0.peg.1247 [g309]

11. folylpolyglutamate synthetase, EC 6.3.2.17
   ATP + 4 L-glutamate(1-) + 5,6,7,8-Tetrahydrofolate -> pentaglutamyl folate (THF) + ADP + 3 Water + proton + hydrogenphosphate  (cytosol)
   Genes: 702443.3.peg.2805 [g304]

12. TetrahydrofolateL-glutamate gamma-ligase (ADP-forming), EC 6.3.2.17
   ATP + L-glutamate(1-) + 5,6,7,8-Tetrahydrofolate -> ADP + proton + hydrogenphosphate + Tetrahydrofolyl-[Glu](2)  (cytosol)
   Genes: 0000000.0.peg.2805 [g235]

13. Glutamate formiminotransferase (EC 2.1.2.5) @ Glutamate formyltransferase
   5-Formiminotetrahydrofolate + L-glutamate(1-) <-> N-Formimidoyl-L-glutamate + proton + 5,6,7,8-Tetrahydrofolate  (cytosol)
   Genes: 0000000.0.peg.3467 [g357]

14. methylenetetrahydrofolate dehydrogenase (NADP), EC 1.5.1.5
   5,10-Methylenetetrahydrofolate + Nicotinamide adenine dinucleotide phosphate <-> 5,10-Methenyltetrahydrofolate + Nicotinamide adenine dinucleotide phosphate - reduced  (cytosol)
   Genes: 0000000.0.peg.4101 [g525]

15. 5-formethyltetrahydrofolate cyclo-ligase, EC 6.3.3.2
   5-formyltetrahydrofolate(2-) + ATP -> ADP + 5,10-Methenyltetrahydrofolate + hydrogenphosphate  (cytosol)
   Genes: 0000000.0.peg.910 [g307]

16. 2-amino-4-hydroxy-6-hydroxymethyldihydropteridine diphosphokinase, EC 2.7.6.3
   2-Amino-4-hydroxy-6-hydroxymethyl-7,8-dihydropteridine + ATP -> 2-Amino-4-hydroxy-6-hydroxymethyl-7,8-dihydropteridine diphosphate + AMP + proton  (cytosol)
   Genes: 0000000.0.peg.112 [g408] or 0000000.0.peg.1281 [g409]

17. dihydropteroate synthase, EC 2.5.1.15
   2-Amino-4-hydroxy-6-hydroxymethyl-7,8-dihydropteridine diphosphate + 4-Aminobenzoate -> Dihydropteroate + Diphosphate  (cytosol)
   Genes: 0000000.0.peg.2151 [g244]

18. methylenetetrahydrofolate reductase NADPH2, EC 1.5.1.20
   5-Methyltetrahydrofolate + Nicotinamide adenine dinucleotide phosphate <-> 2 proton + 5,10-Methylenetetrahydrofolate + Nicotinamide adenine dinucleotide phosphate - reduced  (cytosol)
   Genes: 0000000.0.peg.2999 [g505]

19. 5-methyltetrahydrofolate:NAD+ oxidoreductase One carbon pool by folate / Methane metabolism EC:1.5.1.20
   5-Methyltetrahydrofolate + Nicotinamide adenine dinucleotide <-> 2 proton + 5,10-Methylenetetrahydrofolate + Nicotinamide adenine dinucleotide - reduced  (cytosol)
   Genes: 0000000.0.peg.2999 [g505]

Subsystem: Folate Metabolism